EMBL GEMs Enterococcus faecalis 13 SD W 01: Purine metabolism
Organism: Enterococcus faecalis 13 SD W 01
3 reactions and 3 genes.
The model file names no subsystems; reactions are grouped by the subsystem or pathway that their identifiers have in BiGG, VMH, KEGG or MetaCyc, so a group may be only a fragment of its pathway.

1. Deoxyadenosine kinase, EC 2.7.1.76
   ATP + Deoxyadenosine -> ADP + DAMP + H+  (cytosol)
   Genes: WP_034861655.1

2. Gnnuc, EC 3.2.2.8
   Guanosine + H2O -> Guanine + D-Ribose  (cytosol)
   Genes: WP_016625527.1

3. Nucleoside diphosphate kinase  ATPIDP, EC 2.7.4.6
   ATP + IDP -> ADP + ITP  (cytosol)
   Genes: WP_034861373.1

Genes: WP_034861655.1, WP_016625527.1, WP_034861373.1